One subsystem of Tepidimicrobiaceae_MAG_10_testmultiplegenomes (TheMEMOLab/SalmonMicrobialGenomeAtlas_SMGA), a genome-scale metabolic model of an organism or community that the file does not name: 9 reactions and 4 genes.

- dCMP + Water + proton ⇌ dUMP + Ammonium in the cytosol. DCMP Deaminase (EC 3.5.4.12), encoded by Tepidimicrobiaceae_MAG_10__testmultiplegenomes.RAST.CDS.1256.
- dUMP + Water → Deoxyuridine + hydrogenphosphate in the cytosol. 5-Nucleotidase (dUMP) (EC 3.1.3.5, 3.1.3.89), encoded by Tepidimicrobiaceae_MAG_10__testmultiplegenomes.RAST.CDS.1481 or Tepidimicrobiaceae_MAG_10__testmultiplegenomes.RAST.CDS.1481.
- dCMP + Water → Deoxycytidine + hydrogenphosphate in the cytosol. 5-Nucleotidase (dCMP) (EC 3.1.3.5, 3.1.3.89), encoded by Tepidimicrobiaceae_MAG_10__testmultiplegenomes.RAST.CDS.1481.
- Deoxycytidine + Water + proton → Deoxyuridine + Ammonium in the cytosol. Deoxycytidine Deaminase (EC 3.5.4.5), encoded by Tepidimicrobiaceae_MAG_10__testmultiplegenomes.RAST.CDS.643.
- CMP + Water → Cytidine + hydrogenphosphate in the cytosol. 5-Nucleotidase (CMP) (EC 3.1.3.5, 3.1.3.91), encoded by Tepidimicrobiaceae_MAG_10__testmultiplegenomes.RAST.CDS.1481.
- Cytidine + Water + proton → Ammonium + Uridine in the cytosol. Cytidine Deaminase (EC 3.5.4.5), encoded by Tepidimicrobiaceae_MAG_10__testmultiplegenomes.RAST.CDS.643.
- dTMP + Water → hydrogenphosphate + Thymidine in the cytosol. 5-Nucleotidase (dTMP) (EC 3.1.3.35, 3.1.3.5, 3.1.3.89), encoded by Tepidimicrobiaceae_MAG_10__testmultiplegenomes.RAST.CDS.1481.
- Water + P1,P4-Bis(5-uridyl) tetraphosphate; UppppU ⇌ 2 proton + UMP + UTP in the cytosol. P1,P4-Bis(5-nucleosyl)-tetraphosphate nucleotidohydrolase, encoded by Tepidimicrobiaceae_MAG_10__testmultiplegenomes.RAST.CDS.604.
- Water + UMP → hydrogenphosphate + Uridine in the cytosol. 5-Nucleotidase (UMP) (EC 3.1.3.5), encoded by Tepidimicrobiaceae_MAG_10__testmultiplegenomes.RAST.CDS.1481.

Genes: Tepidimicrobiaceae_MAG_10__testmultiplegenomes.RAST.CDS.643, Tepidimicrobiaceae_MAG_10__testmultiplegenomes.RAST.CDS.1256, Tepidimicrobiaceae_MAG_10__testmultiplegenomes.RAST.CDS.1481, Tepidimicrobiaceae_MAG_10__testmultiplegenomes.RAST.CDS.604

Subsystem: Pyrimidine catabolism